2702.181 (emmamglass/bacterialvaginosis_interactions): Glycine, serine and threonine metabolism
Organism: Gardnerella vaginalis
12 reactions and 11 genes.
The model file names no subsystems; reactions are grouped by the subsystem or pathway that their identifiers have in BiGG, VMH, KEGG or MetaCyc, so a group may be only a fragment of its pathway.
Identifiers like blo:BL0493 are KEGG genes, often of other species, which seem to stand in for this genome's matching genes.

reaction | equation | compartment | EC | gene rule | PMID
Aspartate Kinase | L-Aspartate + ATP <-> 4-Phospho-L-aspartate + ADP | cytosol | 2.7.2.4 | blo:BL0493 or gvg:HMPREF0421_20042 | -
Aspartate-Semialdehyde Dehydrogenase | NADPH + H+ + 4-Phospho-L-aspartate <-> NADP + Phosphate + L-Aspartate4-semialdehyde | cytosol | 1.2.1.11 | gva:HMPREF0424_0130 or kci:CKCE_0405 | -
Homoserine Dehydrogenase | L-Homoserine + NAD <-> L-Aspartate4-semialdehyde + NADH + H+ | cytosol | 1.1.1.3 | gva:HMPREF0424_1231 | -
Homoserine Dehydrogenase | NADP + L-Homoserine <-> NADPH + H+ + L-Aspartate4-semialdehyde | cytosol | 1.1.1.3 | gva:HMPREF0424_1231 | -
L-O-Phosphoserine phosphohydrolase | phosphoserine + H2O -> Phosphate + L-Serine | cytosol | 3.1.3.3 | gva:HMPREF0424_0898 | -
L-Serine Ammonia-Lyase | L-Serine -> NH3 + Pyruvate | cytosol | 4.2.1.13, 4.3.1.17, 4.3.1.19 | gva:HMPREF0424_0569 | -
5,10-Methylenetetrahydrofolate:glycine hydroxymethyltransferase | L-Serine + Tetrahydrofolate <-> Glycine + 5-10-Methylenetetrahydrofolate + H2O | cytosol | 2.1.2.1 | emt:CPZ25_004365 | -
L-Threonine Acetaldehyde-Lyase (Glycine-Forming) | L-Threonine <-> Glycine + Acetaldehyde | cytosol | 4.1.2.5 | - | -
L-Serine Hydro-Lyase [Adding 1-C-(Indol-3-Yl)Glycerol 3-Phosphate; L-Tryptophan And Glyceraldehyde-3-Phosphate-Forming] | L-Serine + Indoleglycerol phosphate <-> H2O + L-Tryptophan + Glyceraldehyde3-phosphate | cytosol | 4.2.1.20 | - | -
ATP:L-homoserine O-phosphotransferase | ATP + L-Homoserine -> ADP + H+ + O-Phospho-L-homoserine | cytosol | 2.7.1.39 | gva:HMPREF0424_1230 | -
O-Phospho-L-homoserine phospho-lyase (adding water) | O-Phospho-L-homoserine + H2O -> L-Threonine + Phosphate | cytosol | 4.2.3.1, 4.2.99.2 | gva:HMPREF0424_1019 | -
Creatine amidinohydrolase | Creatine + H2O -> Urea + Sarcosine | cytosol | 3.5.3.3 | bph:Bphy_6284 | -

Genes: blo:BL0493, gvg:HMPREF0421_20042, gva:HMPREF0424_0569, emt:CPZ25_004365, gva:HMPREF0424_0898, gva:HMPREF0424_1019, gva:HMPREF0424_1231, gva:HMPREF0424_1230, bph:Bphy_6284, gva:HMPREF0424_0130, kci:CKCE_0405